AGORA2 Actinobacillus pleuropneumoniae L20: Fatty acid synthesis
Organism: Actinobacillus pleuropneumoniae L20
128 reactions and 7 genes.

1. 2-methylpropionyl-ACPmalonyl-[acyl-carrier-protein] C-acyltransferase (decarboxylating), EC 2.3.1.41
   2-methylpropionyl-ACP,isobutyryl-ACP + H+ + Malonyl-[acyl-carrier protein] → 4-methyl-3-oxo-pentanoyl-ACP + acyl carrier protein + CO2  (cytosol)
   Genes: g.1403.peg.944
   MetaNetX MNXR47568

2. 4-methyl-3-oxo-pentanoyl-ACPNADP+ oxidoreductase, EC 1.1.1.100
   4-methyl-3-oxo-pentanoyl-ACP + H+ + NADPH ⇌ 4-methyl-3-hydroxy-pentanoyl-ACP + NADP+  (cytosol)
   Genes: g.1403.peg.1673
   MetaNetX MNXR27684

3. acyl-[acyl-carrier-protein] synthetase  (n-C12:0), EC 6.2.1.20
   acyl carrier protein + ATP + laurate → AMP + Dodecanoyl-ACP (n-C12:0ACP) + Diphosphate  (cytosol)
   MetaNetX MNXR54932

4. 3-oxoacyl-[acyl-carrier-protein] synthase (n-C14:0), EC 2.3.1.41
   Dodecanoyl-ACP (n-C12:0ACP) + H+ + Malonyl-[acyl-carrier protein] → 3-Oxotetradecanoyl-[acyl-carrier protein] + acyl carrier protein + CO2  (cytosol)
   Genes: ((g.1403.peg.944)) or ((g.1403.peg.931))
   MetaNetX MNXR81382

5. 3-oxoacyl-[acyl-carrier-protein] reductase (n-C14:0), EC 1.1.1.100
   3-Oxotetradecanoyl-[acyl-carrier protein] + H+ + NADPH ⇌ (R)-3-Hydroxytetradecanoyl-[acyl-carrier protein] + NADP+  (cytosol)
   Genes: g.1403.peg.1673
   MetaNetX MNXR68185

6. 3-hydroxyacyl-[acyl-carrier-protein] dehydratase (n-C14:0), EC 4.2.1.59
   (R)-3-Hydroxytetradecanoyl-[acyl-carrier protein] → H2O + trans-Tetradec-2-enoyl-[acyl-carrier protein]  (cytosol)
   MetaNetX MNXR68170

7. enoyl-[acyl-carrier-protein] reductase (NADH) (n-C14:0), EC 1.3.1.9
   H+ + NADH + trans-Tetradec-2-enoyl-[acyl-carrier protein] → Myristoyl-ACP (n-C14:0ACP) + NAD+  (cytosol)
   Genes: g.1403.peg.1193
   MetaNetX MNXR68773

8. 3-oxoacyl-[acyl-carrier-protein] synthase (n-C16:0), EC 2.3.1.41
   H+ + Malonyl-[acyl-carrier protein] + Myristoyl-ACP (n-C14:0ACP) → 3-Oxohexadecanoyl-[acyl-carrier protein] + acyl carrier protein + CO2  (cytosol)
   Genes: ((g.1403.peg.944)) or ((g.1403.peg.931))
   MetaNetX MNXR81383

9. 3-oxoacyl-[acyl-carrier-protein] reductase (n-C16:0), EC 1.1.1.100
   3-Oxohexadecanoyl-[acyl-carrier protein] + H+ + NADPH ⇌ R-3-hydroxypalmitoyl-[acyl-carrier protein] + NADP+  (cytosol)
   Genes: g.1403.peg.1673
   MetaNetX MNXR68186

10. 3-hydroxyacyl-[acyl-carrier-protein] dehydratase (n-C16:0), EC 4.2.1.59
   R-3-hydroxypalmitoyl-[acyl-carrier protein] → H2O + trans-Hexadec-2-enoyl-[acyl-carrier protein]  (cytosol)
   MetaNetX MNXR68172

11. enoyl-[acyl-carrier-protein] reductase (NADH) (n-C16:0), EC 1.3.1.9
   H+ + NADH + trans-Hexadec-2-enoyl-[acyl-carrier protein] → NAD+ + Palmitoyl-ACP (n-C16:0ACP)  (cytosol)
   Genes: g.1403.peg.1193
   MetaNetX MNXR74372

12. 3-oxoacyl-[acyl-carrier-protein] synthase (n-C18:0), EC 2.3.1.41
   H+ + Malonyl-[acyl-carrier protein] + Palmitoyl-ACP (n-C16:0ACP) → 3-Oxooctadecanoyl-[acyl-carrier protein] + acyl carrier protein + CO2  (cytosol)
   Genes: g.1403.peg.944
   MetaNetX MNXR79893

13. 3-oxoacyl-[acyl-carrier-protein] reductase (n-C18:0), EC 1.1.1.100
   3-Oxooctadecanoyl-[acyl-carrier protein] + H+ + NADPH ⇌ (R)-3-Hydroxyoctadecanoyl-[acyl-carrier protein] + NADP+  (cytosol)
   Genes: g.1403.peg.1673
   MetaNetX MNXR27735

14. 3-hydroxyacyl-[acyl-carrier-protein] dehydratase (n-C18:0), EC 4.2.1.59
   (R)-3-Hydroxyoctadecanoyl-[acyl-carrier protein] → H2O + trans-octadec-2-enoyl-[acyl-carrier protein]  (cytosol)
   MetaNetX MNXR27736

15. enoyl-[acyl-carrier-protein] reductase (NADH) (n-C18:0), EC 1.3.1.9
   H+ + NADH + trans-octadec-2-enoyl-[acyl-carrier protein] → NAD+ + Octadecanoyl-ACP (n-C18:0ACP)  (cytosol)
   Genes: g.1403.peg.1193
   MetaNetX MNXR27738

16. 3-methylbutanoyl-ACPmalonyl-[acyl-carrier-protein] C-acyltransferase (decarboxylating), EC 2.3.1.41
   3-methylbutanoyl-ACP,isovaleryl-ACP + H+ + Malonyl-[acyl-carrier protein] → 5-methyl-3-oxo-hexanoyl-ACP + acyl carrier protein + CO2  (cytosol)
   Genes: g.1403.peg.944
   MetaNetX MNXR47561

17. 5-methyl-3-oxo-hexanoyl-ACPNADP+ oxidoreductase, EC 1.1.1.100
   5-methyl-3-oxo-hexanoyl-ACP + H+ + NADPH ⇌ 5-methyl-3-hydroxy-hexanoyl-ACP + NADP+  (cytosol)
   Genes: g.1403.peg.1673
   MetaNetX MNXR27659

18. 5-methyl-3-hydroxy-hexanoyl-ACP hydro-lyase, EC 4.2.1.59
   5-methyl-3-hydroxy-hexanoyl-ACP → 5-methyl-trans-hex-2-enoyl-ACP + H2O  (cytosol)
   MetaNetX MNXR27660

19. 5-methyl-trans-hex-2-enoyl-ACPNAD+ oxidoreductase (A-specific), EC 1.3.1.9
   5-methyl-trans-hex-2-enoyl-ACP + H+ + NADH → 5-methyl-hexanoyl-ACP + NAD+  (cytosol)
   Genes: g.1403.peg.1193
   MetaNetX MNXR27713

20. 5-methyl-hexanoyl-ACPmalonyl-[acyl-carrier-protein] C-acyltransferase (decarboxylating), EC 2.3.1.41
   5-methyl-hexanoyl-ACP + H+ + Malonyl-[acyl-carrier protein] → 7-methyl-3-oxo-octanoyl-ACP + acyl carrier protein + CO2  (cytosol)
   Genes: g.1403.peg.944
   MetaNetX MNXR47562

21. 7-methyl-3-oxo-octanoyl-ACPNADP+ oxidoreductase, EC 1.1.1.100
   7-methyl-3-oxo-octanoyl-ACP + H+ + NADPH ⇌ 7-methyl-3-hydroxy-octanoyl-ACP + NADP+  (cytosol)
   Genes: g.1403.peg.1673
   MetaNetX MNXR27663

22. 7-methyl-3-hydroxy-octanoyl-ACP hydro-lyase, EC 4.2.1.59
   7-methyl-3-hydroxy-octanoyl-ACP → 7-methyl-trans-oct-2-enoyl-ACP + H2O  (cytosol)
   MetaNetX MNXR27664

23. 7-methyl-trans-oct-2-enoyl-ACPNAD+ oxidoreductase (A-specific), EC 1.3.1.9
   7-methyl-trans-oct-2-enoyl-ACP + H+ + NADH → 7-methyl-octanoyl-ACP + NAD+  (cytosol)
   Genes: g.1403.peg.1193
   MetaNetX MNXR27714

24. 7-methyl-octanoyl-ACPmalonyl-[acyl-carrier-protein] C-acyltransferase (decarboxylating), EC 2.3.1.41
   7-methyl-octanoyl-ACP + H+ + Malonyl-[acyl-carrier protein] → 9-methyl-3-oxo-decanoyl-ACP + acyl carrier protein + CO2  (cytosol)
   Genes: g.1403.peg.944
   MetaNetX MNXR47563

25. 9-methyl-3-oxo-decanoyl-ACPNADP+ oxidoreductase, EC 1.1.1.100
   9-methyl-3-oxo-decanoyl-ACP + H+ + NADPH ⇌ 9-methyl-3-hydroxy-decanoyl-ACP + NADP+  (cytosol)
   Genes: g.1403.peg.1673
   MetaNetX MNXR27667

26. 9-methyl-3-hydroxy-decanoyl-ACP hydro-lyase, EC 4.2.1.59
   9-methyl-3-hydroxy-decanoyl-ACP → 9-methyl-trans-dec-2-enoyl-ACP + H2O  (cytosol)
   MetaNetX MNXR27668

27. 9-methyl-trans-dec-2-enoyl-ACPNAD+ oxidoreductase (A-specific), EC 1.3.1.9
   9-methyl-trans-dec-2-enoyl-ACP + H+ + NADH → 9-methyl-decanoyl-ACP + NAD+  (cytosol)
   Genes: g.1403.peg.1193
   MetaNetX MNXR27715

28. 9-methyl-decanoyl-ACPmalonyl-[acyl-carrier-protein] C-acyltransferase (decarboxylating), EC 2.3.1.41
   9-methyl-decanoyl-ACP + H+ + Malonyl-[acyl-carrier protein] → 11-methyl-3-oxo-dodecanoyl-ACP + acyl carrier protein + CO2  (cytosol)
   Genes: g.1403.peg.944
   MetaNetX MNXR47564

29. 11-methyl-3-oxo-dodecanoyl-ACPNADP+ oxidoreductase, EC 1.1.1.100
   11-methyl-3-oxo-dodecanoyl-ACP + H+ + NADPH ⇌ 11-methyl-3-hydroxy-dodecanoyl-ACP + NADP+  (cytosol)
   Genes: g.1403.peg.1673
   MetaNetX MNXR27671

30. 11-methyl-3-hydroxy-dodecanoyl-ACP hydro-lyase, EC 4.2.1.59
   11-methyl-3-hydroxy-dodecanoyl-ACP → 11-methyl-trans-dodec-2-enoyl-ACP + H2O  (cytosol)
   MetaNetX MNXR27672

31. 11-methyl-trans-dodec-2-enoyl-ACPNAD+ oxidoreductase (A-specific), EC 1.3.1.9
   11-methyl-trans-dodec-2-enoyl-ACP + H+ + NADH → 11-methyl-dodecanoyl-ACP + NAD+  (cytosol)
   Genes: g.1403.peg.1193
   MetaNetX MNXR27716

32. 11-methyl-dodecanoyl-ACPmalonyl-[acyl-carrier-protein] C-acyltransferase (decarboxylating), EC 2.3.1.41
   11-methyl-dodecanoyl-ACP + H+ + Malonyl-[acyl-carrier protein] → 13-methyl-3-oxo-tetra-decanoyl-ACP + acyl carrier protein + CO2  (cytosol)
   Genes: g.1403.peg.944
   MetaNetX MNXR47565

33. 13-methyl-3-oxo-tetra-decanoyl-ACPNADP+ oxidoreductase, EC 1.1.1.100
   13-methyl-3-oxo-tetra-decanoyl-ACP + H+ + NADPH ⇌ 13-methyl-3-hydroxy-tetra-decanoyl-ACP + NADP+  (cytosol)
   Genes: g.1403.peg.1673
   MetaNetX MNXR27675

34. 13-methyl-3-hydroxy-tetra-decanoyl-ACP hydro-lyase, EC 4.2.1.59
   13-methyl-3-hydroxy-tetra-decanoyl-ACP → 13-methyl-trans-tetra-dec-2-enoyl-ACP + H2O  (cytosol)
   MetaNetX MNXR27676

35. 13-methyl-trans-tetra-dec-2-enoyl-ACPNAD+ oxidoreductase (A-specific), EC 1.3.1.9
   13-methyl-trans-tetra-dec-2-enoyl-ACP + H+ + NADH → 13-methyl-tetra-decanoyl-ACP + NAD+  (cytosol)
   Genes: g.1403.peg.1193
   MetaNetX MNXR27717

36. 13-methyl-tetra-decanoyl-ACPmalonyl-[acyl-carrier-protein] C-acyltransferase (decarboxylating), EC 2.3.1.41
   13-methyl-tetra-decanoyl-ACP + H+ + Malonyl-[acyl-carrier protein] → 15-methyl-3-oxo-hexa-decanoyl-ACP + acyl carrier protein + CO2  (cytosol)
   Genes: g.1403.peg.944
   MetaNetX MNXR47566

37. 15-methyl-3-oxo-hexa-decanoyl-ACPNADP+ oxidoreductase, EC 1.1.1.100
   15-methyl-3-oxo-hexa-decanoyl-ACP + H+ + NADPH ⇌ 15-methyl-3-hydroxy-hexa-decanoyl-ACP + NADP+  (cytosol)
   Genes: g.1403.peg.1673
   MetaNetX MNXR27679

38. 15-methyl-3-hydroxy-hexa-decanoyl-ACP hydro-lyase, EC 4.2.1.59
   15-methyl-3-hydroxy-hexa-decanoyl-ACP → 15-methyl-trans-hexa-dec-2-enoyl-ACP + H2O  (cytosol)
   MetaNetX MNXR27680

39. 15-methyl-trans-hexa-dec-2-enoyl-ACPNAD+ oxidoreductase (A-specific), EC 1.3.1.9
   15-methyl-trans-hexa-dec-2-enoyl-ACP + H+ + NADH → 15-methyl-hexa-decanoyl-ACP + NAD+  (cytosol)
   Genes: g.1403.peg.1193
   MetaNetX MNXR27718

40. 4-methyl-3-oxo-hexanoyl-ACPmalonyl-[acyl-carrier-protein] C-acyltransferase (decarboxylating), EC 2.3.1.41
   2-methylbutanoyl-ACP,2-methylbutyryl-ACP + H+ + Malonyl-[acyl-carrier protein] → 4-methyl-3-oxo-hexanoyl-ACP + acyl carrier protein + CO2  (cytosol)
   Genes: g.1403.peg.944
   MetaNetX MNXR47554

41. 4-methyl-3-oxo-hexanoyl-ACPNADP+ oxidoreductase, EC 1.1.1.100
   4-methyl-3-oxo-hexanoyl-ACP + H+ + NADPH ⇌ 4-methyl-3-hydroxy-hexanoyl-ACP + NADP+  (cytosol)
   Genes: g.1403.peg.1673
   MetaNetX MNXR27634

42. 4-methyl-3-hydroxy-hexanoyl-ACP hydro-lyase, EC 4.2.1.59
   4-methyl-3-hydroxy-hexanoyl-ACP → 4-methyl-trans-hex-2-enoyl-ACP + H2O  (cytosol)
   MetaNetX MNXR27635

43. 4-methyl-trans-hex-2-enoyl-ACPNAD+ oxidoreductase (A-specific), EC 1.3.1.9
   4-methyl-trans-hex-2-enoyl-ACP + H+ + NADH → 4-methyl-hexanoyl-ACP + NAD+  (cytosol)
   Genes: g.1403.peg.1193
   MetaNetX MNXR27707

44. 4-methyl-hexanoyl-ACPmalonyl-[acyl-carrier-protein] C-acyltransferase (decarboxylating), EC 2.3.1.41
   4-methyl-hexanoyl-ACP + H+ + Malonyl-[acyl-carrier protein] → 6-methyl-3-oxo-octanoyl-ACP + acyl carrier protein + CO2  (cytosol)
   Genes: g.1403.peg.944
   MetaNetX MNXR47555

45. 6-methyl-3-oxo-octanoyl-ACPNADP+ oxidoreductase, EC 1.1.1.100
   6-methyl-3-oxo-octanoyl-ACP + H+ + NADPH ⇌ 6-methyl-3-hydroxy-octanoyl-ACP + NADP+  (cytosol)
   Genes: g.1403.peg.1673
   MetaNetX MNXR27638

46. 6-methyl-3-hydroxy-octanoyl-ACP hydro-lyase, EC 4.2.1.59
   6-methyl-3-hydroxy-octanoyl-ACP → 6-methyl-trans-oct-2-enoyl-ACP + H2O  (cytosol)
   MetaNetX MNXR27639

47. 6-methyl-trans-oct-2-enoyl-ACPNAD+ oxidoreductase (A-specific), EC 1.3.1.9
   6-methyl-trans-oct-2-enoyl-ACP + H+ + NADH → 6-methyl-octanoyl-ACP + NAD+  (cytosol)
   Genes: g.1403.peg.1193
   MetaNetX MNXR27708

48. 6-methyl-octanoyl-ACPmalonyl-[acyl-carrier-protein] C-acyltransferase (decarboxylating), EC 2.3.1.41
   6-methyl-octanoyl-ACP + H+ + Malonyl-[acyl-carrier protein] → 8-methyl-3-oxo-decanoyl-ACP + acyl carrier protein + CO2  (cytosol)
   Genes: g.1403.peg.944
   MetaNetX MNXR47556

49. 8-methyl-3-oxo-decanoyl-ACPNADP+ oxidoreductase, EC 1.1.1.100
   8-methyl-3-oxo-decanoyl-ACP + H+ + NADPH ⇌ 8-methyl-3-hydroxy-decanoyl-ACP + NADP+  (cytosol)
   Genes: g.1403.peg.1673
   MetaNetX MNXR27642

50. 8-methyl-3-hydroxy-decanoyl-ACP hydro-lyase, EC 4.2.1.59
   8-methyl-3-hydroxy-decanoyl-ACP → 8-methyl-trans-dec-2-enoyl-ACP + H2O  (cytosol)
   MetaNetX MNXR27643

51. 8-methyl-trans-dec-2-enoyl-ACPNAD+ oxidoreductase (A-specific), EC 1.3.1.9
   8-methyl-trans-dec-2-enoyl-ACP + H+ + NADH → 8-methyl-decanoyl-ACP + NAD+  (cytosol)
   Genes: g.1403.peg.1193
   MetaNetX MNXR27709

52. 8-methyl-decanoyl-ACPmalonyl-[acyl-carrier-protein] C-acyltransferase (decarboxylating), EC 2.3.1.41
   8-methyl-decanoyl-ACP + H+ + Malonyl-[acyl-carrier protein] → 10-methyl-3-oxo-dodecanoyl-ACP + acyl carrier protein + CO2  (cytosol)
   Genes: g.1403.peg.944
   MetaNetX MNXR47557

53. 10-methyl-3-oxo-dodecanoyl-ACPNADP+ oxidoreductase, EC 1.1.1.100
   10-methyl-3-oxo-dodecanoyl-ACP + H+ + NADPH ⇌ 10-methyl-3-hydroxy-dodecanoyl-ACP + NADP+  (cytosol)
   Genes: g.1403.peg.1673
   MetaNetX MNXR27646

54. 10-methyl-3-hydroxy-dodecanoyl-ACP hydro-lyase, EC 4.2.1.59
   10-methyl-3-hydroxy-dodecanoyl-ACP → 10-methyl-trans-dodec-2-enoyl-ACP + H2O  (cytosol)
   MetaNetX MNXR27647

55. 10-methyl-trans-dodec-2-enoyl-ACPNAD+ oxidoreductase (A-specific), EC 1.3.1.9
   10-methyl-trans-dodec-2-enoyl-ACP + H+ + NADH → 10-methyl-dodecanoyl-ACP + NAD+  (cytosol)
   Genes: g.1403.peg.1193
   MetaNetX MNXR27710

56. 10-methyl-dodecanoyl-ACPmalonyl-[acyl-carrier-protein] C-acyltransferase (decarboxylating), EC 2.3.1.41
   10-methyl-dodecanoyl-ACP + H+ + Malonyl-[acyl-carrier protein] → 12-methyl-3-oxo-tetra-decanoyl-ACP + acyl carrier protein + CO2  (cytosol)
   Genes: g.1403.peg.944
   MetaNetX MNXR47558

57. 12-methyl-3-oxo-tetra-decanoyl-ACPNADP+ oxidoreductase, EC 1.1.1.100
   12-methyl-3-oxo-tetra-decanoyl-ACP + H+ + NADPH ⇌ 12-methyl-3-hydroxy-tetra-decanoyl-ACP + NADP+  (cytosol)
   Genes: g.1403.peg.1673
   MetaNetX MNXR27650

58. 12-methyl-3-hydroxy-tetra-decanoyl-ACP hydro-lyase, EC 4.2.1.59
   12-methyl-3-hydroxy-tetra-decanoyl-ACP → 12-methyl-trans-tetra-dec-2-enoyl-ACP + H2O  (cytosol)
   MetaNetX MNXR27651

59. 12-methyl-trans-tetra-dec-2-enoyl-ACPNAD+ oxidoreductase (A-specific), EC 1.3.1.9
   12-methyl-trans-tetra-dec-2-enoyl-ACP + H+ + NADH → 12-methyl-tetra-decanoyl-ACP + NAD+  (cytosol)
   Genes: g.1403.peg.1193
   MetaNetX MNXR27711

60. 12-methyl-tetra-decanoyl-ACPmalonyl-[acyl-carrier-protein] C-acyltransferase (decarboxylating), EC 2.3.1.41
   12-methyl-tetra-decanoyl-ACP + H+ + Malonyl-[acyl-carrier protein] → 14-methyl-3-oxo-hexa-decanoyl-ACP + acyl carrier protein + CO2  (cytosol)
   Genes: g.1403.peg.944
   MetaNetX MNXR47559

61. 14-methyl-3-oxo-hexa-decanoyl-ACPNADP+ oxidoreductase, EC 1.1.1.100
   14-methyl-3-oxo-hexa-decanoyl-ACP + H+ + NADPH ⇌ 14-methyl-3-hydroxy-hexa-decanoyl-ACP + NADP+  (cytosol)
   Genes: g.1403.peg.1673
   MetaNetX MNXR27654

62. 14-methyl-3-hydroxy-hexa-decanoyl-ACP hydro-lyase, EC 4.2.1.59
   14-methyl-3-hydroxy-hexa-decanoyl-ACP → 14-methyl-trans-hexa-dec-2-enoyl-ACP + H2O  (cytosol)
   MetaNetX MNXR27655

63. 14-methyl-trans-hexa-dec-2-enoyl-ACPNAD+ oxidoreductase (A-specific), EC 1.3.1.9
   14-methyl-trans-hexa-dec-2-enoyl-ACP + H+ + NADH → 14-methyl-hexa-decanoyl-ACP + NAD+  (cytosol)
   Genes: g.1403.peg.1193
   MetaNetX MNXR27712

64. 10-methyl-trans-undec-2-enoyl-ACPNAD+ oxidoreductase (A-specific), EC 1.3.1.9
   10-methyl-trans-undec-2-enoyl-ACP + H+ + NADH → 10-methyl-undecanoyl-ACP + NAD+  (cytosol)
   Genes: g.1403.peg.1193
   MetaNetX MNXR27722

65. 10-methyl-undecanoyl-ACPmalonyl-[acyl-carrier-protein] C-acyltransferase (decarboxylating), EC 2.3.1.41
   10-methyl-undecanoyl-ACP + H+ + Malonyl-[acyl-carrier protein] → 12-methyl-3-oxo-tridecanoyl-ACP + acyl carrier protein + CO2  (cytosol)
   Genes: g.1403.peg.944
   MetaNetX MNXR47572

66. 12-methyl-3-oxo-tridecanoyl-ACPNADP+ oxidoreductase, EC 1.1.1.100
   12-methyl-3-oxo-tridecanoyl-ACP + H+ + NADPH ⇌ 12-methyl-3-hydroxy-tridecanoyl-ACP + NADP+  (cytosol)
   Genes: g.1403.peg.1673
   MetaNetX MNXR27700

67. enoyl-[acyl-carrier-protein] reductase (NADH) (n-C12:1), EC 1.3.1.9
   H+ + NADH + trans-3-cis-5-dodecenoyl-[acyl-carrier protein] → cis-dodec-5-enoyl-[acyl-carrier protein] (n-C12:1) + NAD+  (cytosol)

68. 12-methyl-trans-tridec-2-enoyl-ACPNAD+ oxidoreductase (A-specific), EC 1.3.1.9
   12-methyl-trans-tridec-2-enoyl-ACP + H+ + NADH → 12-methyl-tridecanoyl-ACP + NAD+  (cytosol)
   Genes: g.1403.peg.1193
   MetaNetX MNXR27723

69. 12-methyl-tridecanoyl-ACPmalonyl-[acyl-carrier-protein] C-acyltransferase (decarboxylating), EC 2.3.1.41
   12-methyl-tridecanoyl-ACP + H+ + Malonyl-[acyl-carrier protein] → 14-methyl-3-oxo-pentadecanoyl-ACP + acyl carrier protein + CO2  (cytosol)
   Genes: g.1403.peg.944
   MetaNetX MNXR47573

70. 14-methyl-3-oxo-pentadecanoyl-ACPNADP+ oxidoreductase, EC 1.1.1.100
   14-methyl-3-oxo-pentadecanoyl-ACP + H+ + NADPH ⇌ 14-methyl-3-hydroxy-pentadecanoyl-ACP + NADP+  (cytosol)
   Genes: g.1403.peg.1673
   MetaNetX MNXR27704

71. 14-methyl-trans-pentadec-2-enoyl-ACPNAD+ oxidoreductase (A-specific), EC 1.3.1.9
   14-methyl-trans-pentadec-2-enoyl-ACP + H+ + NADH → 14-methyl-pentadecanoyl-ACP + NAD+  (cytosol)
   Genes: g.1403.peg.1193
   MetaNetX MNXR27724

72. 4-methyl-trans-pent-2-enoyl-ACPNAD+ oxidoreductase (A-specific), EC 1.3.1.9
   4-methyl-trans-pent-2-enoyl-ACP + H+ + NADH → 4-methyl-pentanoyl-ACP + NAD+  (cytosol)
   Genes: g.1403.peg.1193
   MetaNetX MNXR27719

73. 4-methyl-pentanoyl-ACPmalonyl-[acyl-carrier-protein] C-acyltransferase (decarboxylating), EC 2.3.1.41
   4-methyl-pentanoyl-ACP + H+ + Malonyl-[acyl-carrier protein] → 6-methyl-3-oxo-heptanoyl-ACP + acyl carrier protein + CO2  (cytosol)
   Genes: g.1403.peg.944
   MetaNetX MNXR47569

74. 6-methyl-3-oxo-heptanoyl-ACPNADP+ oxidoreductase, EC 1.1.1.100
   6-methyl-3-oxo-heptanoyl-ACP + H+ + NADPH ⇌ 6-methyl-3-hydroxy-heptanoyl-ACP + NADP+  (cytosol)
   Genes: g.1403.peg.1673
   MetaNetX MNXR27688

75. 6-methyl-trans-hept-2-enoyl-ACPNAD+ oxidoreductase (A-specific), EC 1.3.1.9
   6-methyl-trans-hept-2-enoyl-ACP + H+ + NADH → 6-methyl-heptanoyl-ACP + NAD+  (cytosol)
   Genes: g.1403.peg.1193
   MetaNetX MNXR27720

76. 6-methyl-heptanoyl-ACPmalonyl-[acyl-carrier-protein] C-acyltransferase (decarboxylating), EC 2.3.1.41
   6-methyl-heptanoyl-ACP + H+ + Malonyl-[acyl-carrier protein] → 8-methyl-3-oxo-nonanoyl-ACP + acyl carrier protein + CO2  (cytosol)
   Genes: g.1403.peg.944
   MetaNetX MNXR47570

77. 8-methyl-3-oxo-nonanoyl-ACPNADP+ oxidoreductase, EC 1.1.1.100
   8-methyl-3-oxo-nonanoyl-ACP + H+ + NADPH ⇌ 8-methyl-3-hydroxy-nonanoyl-ACP + NADP+  (cytosol)
   Genes: g.1403.peg.1673
   MetaNetX MNXR27692

78. 8-methyl-trans-non-2-enoyl-ACPNAD+ oxidoreductase (A-specific), EC 1.3.1.9
   8-methyl-trans-non-2-enoyl-ACP + H+ + NADH → 8-methyl-nonanoyl-ACP + NAD+  (cytosol)
   Genes: g.1403.peg.1193
   MetaNetX MNXR27721

79. 8-methyl-nonanoyl-ACPmalonyl-[acyl-carrier-protein] C-acyltransferase (decarboxylating), EC 2.3.1.41
   8-methyl-nonanoyl-ACP + H+ + Malonyl-[acyl-carrier protein] → 10-methyl-3-oxo-undecanoyl-ACP + acyl carrier protein + CO2  (cytosol)
   Genes: g.1403.peg.944
   MetaNetX MNXR47571

80. 10-methyl-3-oxo-undecanoyl-ACPNADP+ oxidoreductase, EC 1.1.1.100
   10-methyl-3-oxo-undecanoyl-ACP + H+ + NADPH ⇌ 10-methyl-3-hydroxy-undecanoyl-ACP + NADP+  (cytosol)
   Genes: g.1403.peg.1673
   MetaNetX MNXR27696

81. 3-hydroxyacyl-CoA dehydratase (3-hydroxyisobutyryl-CoA), EC 4.2.1.17
   2-Methylprop-2-enoyl-CoA + H2O → (S)-3-Hydroxyisobutyryl-CoA  (cytosol)
   Genes: g.1403.peg.2067
   MetaNetX MNXR32870

82. 2-Methylprop-2-enoyl-CoA (2-Methylbut-2-enoyl-CoA), EC 4.2.1.17
   2-methylcrotonoyl-CoA(4-) + H2O ⇌ (2S,3S)-3-hydroxy-2-methylbutanoyl-CoA(4-)  (cytosol)
   Genes: g.1403.peg.2067
   MetaNetX MNXR1873

83. 3-hydroxyacyl-CoA dehydrogenase (2-Methylacetoacetyl-CoA), EC 1.1.1.35
   (2S,3S)-3-hydroxy-2-methylbutanoyl-CoA(4-) + NAD+ ⇌ 2-methylacetoacetyl-CoA(4-) + H+ + NADH  (cytosol)
   Genes: ((g.1403.peg.2067)) or ((g.1403.peg.2067))
   MetaNetX MNXR2909

84. fatty-acid--CoA ligase (tetradecanoate)
   ATP + CoA + tetradecanoate (n-C14:0) ⇌ AMP + Diphosphate + Tetradecanoyl-CoA (n-C14:0CoA)  (cytosol)
   Genes: g.1403.peg.1155 or g.1403.peg.857
   MetaNetX MNXR99145

85. C160 Fatty Acid Activation, EC 6.2.1.3
   ATP + CoA + Hexadecanoate (n-C16:0) → AMP + Palmitoyl-CoA (n-C16:0CoA) + Diphosphate  (cytosol)
   Genes: g.1403.peg.857 or g.1403.peg.1155

86. Fatty-Acid- Coenzyme A Ligase (Hexadecenoate)
   ATP + CoA + Hexadecenoate (n-C16:1) ⇌ AMP + Hexadecenoyl-CoA (n-C16:1CoA) + Diphosphate  (cytosol)
   Genes: g.1403.peg.1155 or g.1403.peg.857
   MetaNetX MNXR99156

87. C180 Fatty Acid Activation, EC 6.2.1.3
   ATP + CoA + octadecanoate (n-C18:0) → AMP + Diphosphate + Stearoyl-CoA (n-C18:0CoA)  (cytosol)
   Genes: g.1403.peg.1155 or g.1403.peg.857

88. C181 Fatty Acid Activation, EC 6.2.1.3
   ATP + CoA + octadecenoate (n-C18:1) → AMP + Octadecenoyl-CoA (n-C18:1CoA) + Diphosphate  (cytosol)
   Genes: g.1403.peg.857 or g.1403.peg.1155

89. fatty-acid--CoA ligase (ANTEISO15), EC 6.2.1.3
   ATP + CoA + Fatty acid (Anteiso-C15:0) ⇌ fa4coa,Anteiso-C15:0 CoA Anteisopentadecanoyl-CoA + AMP + Diphosphate  (cytosol)
   Genes: g.1403.peg.857 or g.1403.peg.1155
   MetaNetX MNXR27602

90. fatty-acid--CoA ligase (ANTEISO17), EC 6.2.1.3
   ATP + CoA + Fatty acid (Anteiso-C17:0) ⇌ fa12coa,Anteiso-C17:0 CoA Anteisoheptadecanoyl-CoA + AMP + Diphosphate  (cytosol)
   Genes: g.1403.peg.1155 or g.1403.peg.857
   MetaNetX MNXR27605

91. fatty-acid--CoA ligase (ISO14), EC 6.2.1.3
   ATP + CoA + Fatty acid (Iso-C14:0) ⇌ AMP + fa1coa,Iso-C14:0 CoA Isotetradecanoyl-CoA + Diphosphate  (cytosol)
   Genes: g.1403.peg.857 or g.1403.peg.1155
   MetaNetX MNXR27601

92. fatty-acid--CoA ligase (ISO15), EC 6.2.1.3
   ATP + CoA + Fatty acid (Iso-C15:0) ⇌ AMP + fa3coa,Iso-C15:0 CoA Isopentadecanoyl-CoA + Diphosphate  (cytosol)
   Genes: g.1403.peg.857 or g.1403.peg.1155
   MetaNetX MNXR27603

93. fatty-acid--CoA ligase (ISO16), EC 6.2.1.3
   ATP + CoA + Fatty acid (iso-C16:0) ⇌ AMP + fa6coa,Iso-C16:0 CoA Isohexadecanoyl-CoA + Diphosphate  (cytosol)
   Genes: g.1403.peg.857 or g.1403.peg.1155
   MetaNetX MNXR27604

94. fatty-acid--CoA ligase (ISO17), EC 6.2.1.3
   ATP + CoA + Fatty acid (Iso-C17:0) ⇌ AMP + fa11coa, Iso-C17:0 CoA Isoheptadecanoyl-CoA + Diphosphate  (cytosol)
   Genes: g.1403.peg.857 or g.1403.peg.1155
   MetaNetX MNXR27606

95. 3-hydroxyacyl-CoA dehydrogenase (acetoacetyl-CoA), EC 1.1.1.35
   Acetoacetyl-CoA + H+ + NADH ⇌ (S)-3-hydroxybutanoyl-CoA(4-) + NAD+  (cytosol)
   Genes: ((g.1403.peg.2067)) or ((g.1403.peg.2067))
   MetaNetX MNXR2899

96. 3-hydroxyacyl-CoA dehydratase (3-hydroxybutanoyl-CoA), EC 4.2.1.17
   (S)-3-hydroxybutanoyl-CoA(4-) ⇌ crotonoyl-CoA(4-) + H2O  (cytosol)
   Genes: g.1403.peg.2067
   MetaNetX MNXR1863

97. 3-hydroxyacyl-CoA dehydrogenase (3-oxohexanoyl-CoA), EC 1.1.1.35
   3-Oxohexanoyl-CoA + H+ + NADH ⇌ (S)-3-Hydroxyhexanoyl-CoA + NAD+  (cytosol)
   Genes: ((g.1403.peg.2067)) or ((g.1403.peg.2067))
   MetaNetX MNXR2901

98. 3-hydroxyacyl-CoA dehydrogenase (3-oxooctanoyl-CoA), EC 1.1.1.35
   3-Oxooctanoyl-CoA + H+ + NADH ⇌ (S)-3-Hydroxyoctanoyl-CoA + NAD+  (cytosol)
   Genes: ((g.1403.peg.2067)) or ((g.1403.peg.2067))
   MetaNetX MNXR2902

99. 3-hydroxyacyl-CoA dehydratase (3-hydroxyoctanoyl-CoA), EC 4.2.1.17
   (S)-3-Hydroxyoctanoyl-CoA ⇌ H2O + trans-Oct-2-enoyl-CoA  (cytosol)
   Genes: g.1403.peg.2067
   MetaNetX MNXR1867

100. 3-hydroxyacyl-CoA dehydrogenase (3-oxodecanoyl-CoA), EC 1.1.1.35
   3-Oxodecanoyl-CoA + H+ + NADH ⇌ (S)-3-Hydroxydecanoyl-CoA + NAD+  (cytosol)
   Genes: ((g.1403.peg.2067)) or ((g.1403.peg.2067))
   MetaNetX MNXR2903

101. 3-hydroxyacyl-CoA dehydratase (3-hydroxydecanoyl-CoA), EC 4.2.1.17
   (S)-3-Hydroxydecanoyl-CoA ⇌ trans-Dec-2-enoyl-CoA + H2O  (cytosol)
   Genes: g.1403.peg.2067
   MetaNetX MNXR1868

102. 3-hydroxyacyl-CoA dehydrogenase (3-oxododecanoyl-CoA), EC 1.1.1.35
   3-Oxododecanoyl-CoA + H+ + NADH ⇌ (S)-3-Hydroxydodecanoyl-CoA + NAD+  (cytosol)
   Genes: ((g.1403.peg.2067)) or ((g.1403.peg.2067))
   MetaNetX MNXR2904

103. 3-hydroxyacyl-CoA dehydratase (3-hydroxydodecanoyl-CoA), EC 4.2.1.17
   (S)-3-Hydroxydodecanoyl-CoA ⇌ trans-Dodec-2-enoyl-CoA + H2O  (cytosol)
   Genes: g.1403.peg.2067
   MetaNetX MNXR1869

104. 3-hydroxyacyl-CoA dehydrogenase (3-oxotetradecanoyl-CoA), EC 1.1.1.35
   3-Oxotetradecanoyl-CoA + H+ + NADH ⇌ (S)-3-Hydroxytetradecanoyl-CoA + NAD+  (cytosol)
   Genes: ((g.1403.peg.2067)) or ((g.1403.peg.2067))
   MetaNetX MNXR2905

105. 3-hydroxyacyl-CoA dehydratase (3-hydroxytetradecanoyl-CoA), EC 4.2.1.17
   (S)-3-Hydroxytetradecanoyl-CoA ⇌ H2O + trans-Tetradec-2-enoyl-CoA  (cytosol)
   Genes: g.1403.peg.2067
   MetaNetX MNXR1870

106. 3-hydroxyacyl-CoA dehydrogenase (3-oxohexadecanoyl-CoA), EC 1.1.1.35
   3-oxopalmitoyl-CoA(4-) + H+ + NADH ⇌ (S)-3-Hydroxyhexadecanoyl-CoA + NAD+  (cytosol)
   Genes: ((g.1403.peg.2067)) or ((g.1403.peg.2067))
   MetaNetX MNXR2906

107. 3-hydroxyacyl-CoA dehydratase (3-hydroxyhexadecanoyl-CoA), EC 4.2.1.17
   (S)-3-Hydroxyhexadecanoyl-CoA ⇌ H2O + trans-Hexadec-2-enoyl-CoA  (cytosol)
   Genes: g.1403.peg.2067
   MetaNetX MNXR1871

108. 3-hydroxyadipyl-CoA dehydrogenase (NADH), EC 1.1.1.35
   (3S)-3-Hydroxyadipyl-CoA + NAD+ → H+ + NADH + 3-Oxoadipyl-CoA  (cytosol)
   Genes: ((g.1403.peg.2067)) or ((g.1403.peg.2067))
   MetaNetX MNXR60328

109. beta-ketoacyl-ACP synthase, EC 2.3.1.41
   Acetyl-ACP + H+ + Malonyl-[acyl-carrier protein] → acyl carrier protein + Acetoacetyl-ACP + CO2  (cytosol)
   Genes: ((g.1403.peg.944)) or ((g.1403.peg.931))
   MetaNetX MNXR83172

110. 3-oxoacyl-[acyl-carrier-protein] reductase (n-C4:0), EC 1.1.1.100
   Acetoacetyl-ACP + H+ + NADPH ⇌ (3R)-3-Hydroxyacyl-[acyl-carrier protein] + NADP+  (cytosol)
   Genes: g.1403.peg.1673
   MetaNetX MNXR74285

111. 3-hydroxyacyl-[acyl-carrier-protein] dehydratase (n-C4:0), EC 4.2.1.59
   (3R)-3-Hydroxyacyl-[acyl-carrier protein] → But-2-enoyl-[acyl-carrier protein] + H2O  (cytosol)
   MetaNetX MNXR71008

112. enoyl-[acyl-carrier-protein] reductase (NADH) (n-C4:0), EC 1.3.1.9
   But-2-enoyl-[acyl-carrier protein] + H+ + NADH → Butyryl-ACP (n-C4:0ACP) + NAD+  (cytosol)
   Genes: g.1403.peg.1193

113. 3-oxoacyl-[acyl-carrier-protein] synthase (n-C6:0), EC 2.3.1.41
   Butyryl-ACP (n-C4:0ACP) + H+ + Malonyl-[acyl-carrier protein] → 3-Oxohexanoyl-[acyl-carrier protein] + acyl carrier protein + CO2  (cytosol)
   Genes: ((g.1403.peg.944)) or ((g.1403.peg.931))
   MetaNetX MNXR81385

114. 3-oxoacyl-[acyl-carrier-protein] reductase (n-C6:0), EC 1.1.1.100
   3-Oxohexanoyl-[acyl-carrier protein] + H+ + NADPH ⇌ (R)-3-Hydroxyhexanoyl-[acyl-carrier protein] + NADP+  (cytosol)
   Genes: g.1403.peg.1673
   MetaNetX MNXR68190

115. 3-hydroxyacyl-[acyl-carrier-protein] dehydratase (n-C6:0), EC 4.2.1.59
   (R)-3-Hydroxyhexanoyl-[acyl-carrier protein] → H2O + trans-Hex-2-enoyl-[acyl-carrier protein]  (cytosol)
   MetaNetX MNXR68177

116. enoyl-[acyl-carrier-protein] reductase (NADH) (n-C6:0), EC 1.3.1.9
   H+ + NADH + trans-Hex-2-enoyl-[acyl-carrier protein] → Hexanoyl-ACP (n-C6:0ACP) + NAD+  (cytosol)
   Genes: g.1403.peg.1193
   MetaNetX MNXR68780

117. 3-oxoacyl-[acyl-carrier-protein] synthase (n-C8:0), EC 2.3.1.41
   H+ + Hexanoyl-ACP (n-C6:0ACP) + Malonyl-[acyl-carrier protein] → 3-Oxooctanoyl-[acyl-carrier protein] + acyl carrier protein + CO2  (cytosol)
   Genes: ((g.1403.peg.944)) or ((g.1403.peg.931))
   MetaNetX MNXR81386

118. 3-oxoacyl-[acyl-carrier-protein] reductase (n-C8:0), EC 1.1.1.100
   3-Oxooctanoyl-[acyl-carrier protein] + H+ + NADPH ⇌ (R)-3-Hydroxyoctanoyl-[acyl-carrier protein] + NADP+  (cytosol)
   Genes: g.1403.peg.1673
   MetaNetX MNXR68191

119. 3-hydroxyacyl-[acyl-carrier-protein] dehydratase (n-C8:0), EC 4.2.1.59
   (R)-3-Hydroxyoctanoyl-[acyl-carrier protein] → H2O + trans-Oct-2-enoyl-[acyl-carrier protein]  (cytosol)
   MetaNetX MNXR68178

120. enoyl-[acyl-carrier-protein] reductase (NADH) (n-C8:0), EC 1.3.1.9
   H+ + NADH + trans-Oct-2-enoyl-[acyl-carrier protein] → NAD+ + Octanoyl-ACP (n-C8:0ACP)  (cytosol)
   Genes: g.1403.peg.1193
   MetaNetX MNXR68782

121. 3-oxoacyl-[acyl-carrier-protein] synthase (n-C10:0), EC 2.3.1.41
   H+ + Malonyl-[acyl-carrier protein] + Octanoyl-ACP (n-C8:0ACP) → 3-Oxodecanoyl-[acyl-carrier protein] + acyl carrier protein + CO2  (cytosol)
   Genes: ((g.1403.peg.944)) or ((g.1403.peg.931))
   MetaNetX MNXR81380

122. 3-oxoacyl-[acyl-carrier-protein] reductase (n-C10:0), EC 1.1.1.100
   3-Oxodecanoyl-[acyl-carrier protein] + H+ + NADPH ⇌ (R)-3-Hydroxydecanoyl-[acyl-carrier protein] + NADP+  (cytosol)
   Genes: g.1403.peg.1673
   MetaNetX MNXR68183

123. 3-hydroxyacyl-[acyl-carrier-protein] dehydratase (n-C10:0), EC 4.2.1.59
   (R)-3-Hydroxydecanoyl-[acyl-carrier protein] → H2O + trans-Dec-2-enoyl-[acyl-carrier protein]  (cytosol)
   MetaNetX MNXR68167

124. enoyl-[acyl-carrier-protein] reductase (NADH) (n-C10:0), EC 1.3.1.9
   H+ + NADH + trans-Dec-2-enoyl-[acyl-carrier protein] → Decanoyl-ACP (n-C10:0ACP) + NAD+  (cytosol)
   Genes: g.1403.peg.1193
   MetaNetX MNXR68768

125. 3-oxoacyl-[acyl-carrier-protein] synthase (n-C12:0), EC 2.3.1.41
   Decanoyl-ACP (n-C10:0ACP) + H+ + Malonyl-[acyl-carrier protein] → 3-Oxododecanoyl-[acyl-carrier protein] + acyl carrier protein + CO2  (cytosol)
   Genes: ((g.1403.peg.944)) or ((g.1403.peg.931))
   MetaNetX MNXR81381

126. 3-oxoacyl-[acyl-carrier-protein] reductase (n-C12:0), EC 1.1.1.100
   3-Oxododecanoyl-[acyl-carrier protein] + H+ + NADPH ⇌ (R)-3-Hydroxydodecanoyl-[acyl-carrier protein] + NADP+  (cytosol)
   Genes: g.1403.peg.1673
   MetaNetX MNXR68184

127. 3-hydroxyacyl-[acyl-carrier-protein] dehydratase (n-C12:0), EC 4.2.1.59
   (R)-3-Hydroxydodecanoyl-[acyl-carrier protein] → H2O + trans-Dodec-2-enoyl-[acyl-carrier protein]  (cytosol)
   MetaNetX MNXR68168

128. enoyl-[acyl-carrier-protein] reductase (NADH) (n-C12:0), EC 1.3.1.9
   H+ + NADH + trans-Dodec-2-enoyl-[acyl-carrier protein] → Dodecanoyl-ACP (n-C12:0ACP) + NAD+  (cytosol)
   Genes: g.1403.peg.1193
   MetaNetX MNXR68770